N-glycan degradation in Escherichia coli KTE128
Subsystem of AGORA2 Escherichia coli KTE128, a genome-scale metabolic model of Escherichia coli KTE128, version 2.01. It holds 8 reactions and 8 genes.

1. CMP-N-acetylneuraminate:alpha-N-acetylneuraminyl-2,3-beta-D-galactoside alpha-2,8-N-acetylneuraminyltransferase (ANANBGANANT)
   CMP-N-acetyl-beta-neuraminate(2-) + alpha-N-acetylneuraminosyl-(2->3)-beta-D-galactosyl-(1->4)-beta-D-glucosylceramide(1-) <-> CMP + GD3 + H+  (cytosol)
   Genes: WIQ_RS20935

2. CMP-N-acetylneuraminate:alpha-N-acetylneuraminyl-2,3-beta-D-galactoside alpha-2,8-N-acetylneuraminyltransferase (ANANGAANT)
   alpha-N-Acetylneuraminyl-2,3-beta-D-galactosyl-R + CMP-N-acetyl-beta-neuraminate(2-) <-> alpha-N-Acetylneuraminyl-2,8-alpha-N-acetylneuraminyl-2,3-beta-D- galactosyl-R + CMP + H+  (cytosol)
   Genes: WIQ_RS20935

3. Acylneuraminyl hydrolase (ANH)
   N-acetylneuraminate + GT1b <-> GQ1 + H2O  (cytosol)
   Genes: WP_000871518.1

4. Acylneuraminyl hydrolase (ANMNLH)
   N-acetylneuraminate + D-galactosyl-N-acylsphingosine + H+ <-> N-Acetylneuraminyl-Galactosylceramide + H2O  (cytosol)
   Genes: WP_000871518.1

5. beta-L-galactose-1-phosphate phosphohydrolase (BGALPPH)
   D-galactopyranose 1-phosphate + H2O <-> L-Galactose + phosphate  (cytosol)
   Genes: WP_001309561.1

6. Dolichyl-beta-D-mannosyl-phosphate dolichylphosphohydrolase (DCLMPDOH)
   Dolichyl phosphate D-mannose, human liver homolog + 10 H2O <-> dolichyl phosphate(2-) + 10 H+ + 10 D-Mannose  (cytosol)
   Genes: WP_001306594.1

7. D-Galactosyl-N-acetyl-D-galactosaminyl-(N-acetylneuraminyl)-D- galactosyl-D-glucosylceramide galactohydrolase (GAGDGGCGH)
   ganglioside GM1 + H2O <-> N-Acetyl-D-galactosaminyl-1,4-beta-N-acetylneuraminyl-2,3-alpha-D- galactosyl-1,4-beta-D-glucosylceramide + D-Galactose  (cytosol)
   Genes: WP_000177868.1 or WIQ_RS21285

8. UDP-alpha-D-galactose:D-galactosyl-(1->4)-beta-D-glucosyl-R 3-beta-galactosyltransferase (GALGGT)
   D-Galactosyl-1,4-beta-D-glucosyl-R + UDP-D-galactose(2-) <-> D-Galactosyl-1,3-beta-D-galactosyl-1,4-beta-D-glucosyl-R + H+ + UDP  (cytosol)
   Genes: WP_000139685.1 or WIQ_RS22485